Arachidonic acid metabolism in an organism or community that the file does not name
Subsystem of HOT1A3_Union_nogap_model_SEED_model (wosnat/HOT1A3-model), a genome-scale metabolic model of an organism or community that the file does not name. It holds 5 reactions and 7 genes.
The model file names no subsystems; reactions are grouped by the subsystem or pathway that their identifiers have in BiGG, VMH, KEGG or MetaCyc, so a group may be only a fragment of its pathway.

- Leukotriene C4 + Amino acid <-> LTD4 + 5-L-Glutamyl amino acid in the cytosol_0. (5-Glutamyl)-peptide:amino-acid 5-glutamyltransferase (EC 2.3.2.2), encoded by ACZ81_RS02395 or ACZ81_RS01825 or ACZ81_RS11015.
- H2O + LTA4 <-> Leukotriene B4 in the cytosol_0. 7E 9E 11Z 14Z 5S 6S 5 6 Epoxyicosa 7 9 11 14 tetraenoate hydrolase (EC 3.3.2.6), encoded by ACZ81_RS04100.
- 2 GSH + 15(S)-HPETE <-> H2O + Oxidized glutathione + 15(S)-HETE in the cytosol_0. Glutathione: 15-HPETE oxidoreductase (EC 1.11.1.9), encoded by ACZ81_RS11035 or ACZ81_RS09940.
- 2 GSH + 5(S)-HPETE <-> H2O + Oxidized glutathione + 5-HETE in the cytosol_0. Glutathione: 5-HPETE oxidoreductase (EC 1.11.1.9), encoded by ACZ81_RS11035 or ACZ81_RS09940.
- NADP + PGF2a <-> NADPH + H+ + Dinoprostone in the cytosol_0. 5Z 13E 15S 9alpha 11alpha 15 trihydroxyprosta 5 13 dienoate NADP plus 9 oxidoreductase (EC 1.1.1.184, 1.1.1.189), encoded by ACZ81_RS18510.

Genes: ACZ81_RS02395, ACZ81_RS01825, ACZ81_RS11015, ACZ81_RS04100, ACZ81_RS11035, ACZ81_RS09940, ACZ81_RS18510